One subsystem of Model Exported from COBRA Toolbox (emilpaulitz/PCM), a genome-scale metabolic model of Arabidopsis thaliana: 15 reactions and 10 genes.

- NADP+ + Malate ⇌ NADPH + Oxaloacetate + H+, proton in the chloroplast. (S)-malate:NADP+ oxidoreductase (EC 1.1.1.82), encoded by lcl_JAHRHJ020000002.1_prot_KAH9327538.1_3604.
- Orthophosphate + Oxaloacetate + H+, proton → H2O, water + CO2, carbon dioxide + Phosphoenolpyruvate in the chloroplast. phosphate:oxaloacetate carboxy-lyase (adding phosphate;phosphoenolpyruvate-forming) (EC 4.1.1.31), no gene assigned. Imported from aragem model, gpr from Uniprot
- H2O, water + [FA0705] CoA 2:0 [Acetyl coenzyme A] + 3-Methyl-2-oxobutanoate → CoA + H+, proton + alpha-Isopropylmalate in the chloroplast. acetyl-CoA:3-methyl-2-oxobutanoate C-acetyltransferase (thioester-hydrolysing, carboxymethyl-forming); (EC 2.3.3.13), encoded by KI387_026911.
- 2 Pyruvate + H+, proton → CO2, carbon dioxide + 2-Acetolactate in the chloroplast. pyruvate:pyruvate acetaldehydetransferase (decarboxylating); (EC 2.2.1.6), no gene assigned.
- (R)-S-Lactoylglutathione ⇌ Glutathione + H+, proton + Methylglyoxal in the chloroplast. (R)-S-Lactoylglutathione methylglyoxal-lyase (isomerizing) (EC 4.4.1.5), encoded by AT1G67280.
- NAD+ + CoA + Acetaldehyde ⇌ NADH + [FA0705] CoA 2:0 [Acetyl coenzyme A] + H+, proton in the chloroplast. acetaldehyde:NAD+ oxidoreductase (CoA-acetylating) (EC 1.2.1.10), no gene assigned. Imported from aragem model, gpr from Uniprot
- H2O, water + NAD+ + Methylglyoxal → NADH + Pyruvate + 2 H+, proton in the chloroplast. pyruvaldehyde:NAD+ oxidoreductase; (EC 1.2.1.22, 1.2.1.23), encoded by GRMZM2G060800_T02.CDS or GRMZM2G060800_T01.CDS. Evidence and GPR from Uniprot or BRENDA
- H2O, water + Adenosine 5-triphosphate + Pyruvate → Orthophosphate + Adenosine 5-monophosphate + Phosphoenolpyruvate + 2 H+, proton in the chloroplast. ATP:pyruvate,water phosphotransferase (EC 2.7.9.2), encoded by GRMZM2G412611_T01.CDS. Evidence and GPR from Uniprot or BRENDA
- Adenosine 5-triphosphate + Pyruvate + Bicarbonate → Adenosine 5-diphosphate + Orthophosphate + Oxaloacetate + H+, proton in the chloroplast. pyruvate:carbon-dioxide ligase (ADP-forming) (EC 6.4.1.1), encoded by Potri.010G183200 or Potri.008G074100. Evidence and GPR from Uniprot or BRENDA
- H2O, water + NADP+ + Methylglyoxal → NADPH + Pyruvate + 2 H+, proton in the chloroplast. 2-oxopropanal:NADP+ oxidoreductase (EC 1.2.1.49), encoded by GRMZM2G060800_T02.CDS or GRMZM2G060800_T01.CDS. Evidence and GPR from Uniprot or BRENDA
- H2O, water + NAD+ + Acetaldehyde → NADH + Acetate + 2 H+, proton in the chloroplast. acetaldehyde:NAD+ oxidoreductase (EC 1.2.1.3, 1.2.1.5), encoded by ALDH3I1. Imported from aragem model, gpr from Uniprot
- H2O, water + NADP+ + Acetaldehyde → NADPH + Acetate + 2 H+, proton in the chloroplast. acetaldehyde:NADP+ oxidoreductase (EC 1.2.1.4, 1.2.1.5), no gene assigned. Imported from aragem model, gpr from Uniprot
- Malate ⇌ H2O, water + Fumarate in the chloroplast. (S)-malate hydro-lyase (fumarate-forming) (EC 4.2.1.2), encoded by A0A178U603. Imported from aragem model, gpr from Uniprot
- Quinone + Succinate → 2 H+, proton + Fumarate + Hydroquinone in the chloroplast. succinate:quinone oxidoreductase (EC 1.3.5.1), no gene assigned. Imported from aragem model, gpr from Uniprot
- NAD+ + Malate → NADH + CO2, carbon dioxide + Pyruvate in the chloroplast. (S)-malate:NAD+ oxidoreductase (decarboxylating) (EC 1.1.1.38, 1.1.1.39), no gene assigned. Imported from aragem model, gpr from Uniprot

Genes: lcl_JAHRHJ020000002.1_prot_KAH9327538.1_3604, KI387_026911, ALDH3I1, AT1G67280, A0A178U603, GRMZM2G060800_T02.CDS, GRMZM2G060800_T01.CDS, GRMZM2G412611_T01.CDS, Potri.010G183200, Potri.008G074100

Subsystem: Pyruvate metabolism